SRR9220611.asm1 (Gibbons-Lab/2021_microbiome_course_data): Alternate Carbon and Nitrogen source, Dipeptide Metabolism
Organism: an organism or community that the file does not name
14 reactions and 2 genes.
The model file names no subsystems; reactions are grouped by the subsystem or pathway that their identifiers have in BiGG, VMH, KEGG or MetaCyc, so a group may be only a fragment of its pathway.

reaction | equation | compartment | EC | gene rule | PMID
1P2CBXLCYCL: 1 Pyrroline 2 carboxylate cyclation | 5-Amino-2-oxopentanoate <-> 1-Pyrroline-2-carboxylate + H2O + H+ | cytosol | - | none (spontaneous) | -
AMPTASEAH: Aminopeptidase  Ala His | L alaninylhistidine + H2O -> L-Alanine + L-Histidine | cytosol | - | k141_79_27 or k141_88_65 | -
AMPTASEAL: Aminopeptidase  Ala Leu | L alaninylleucine + H2O -> L-Alanine + L-Leucine | cytosol | - | k141_79_27 or k141_88_65 | -
LEULEULAPc: Hydrolysis of Leucylleucine in the small intestine for cellular uptake | H2O + Leucylleucine <-> 2 L-Leucine | cytosol | 3.4.13 | k141_79_27 or k141_88_65 | -
AMPTASEAT: Aminopeptidase  Ala Thr | L alaninylthreonine + H2O -> L-Alanine + L-Threonine | cytosol | - | k141_79_27 or k141_88_65 | -
AMPTASEATRP: Aminopeptidase  Ala Trp | L alaninyltryptophan + H2O -> L-Alanine + L-Tryptophan | cytosol | - | k141_79_27 or k141_88_65 | -
AMPTASEGGLN: Aminopeptidase  Gly Gln | L glycinylglutamine + H2O -> L-Glutamine + Glycine | cytosol | - | k141_79_27 or k141_88_65 | -
AMPTASEGGLU: Aminopeptidase  Gly Glu | L glycinylglutamate + H2O -> L-Glutamate + Glycine | cytosol | - | k141_79_27 or k141_88_65 | -
AMPTASEGM: Aminopeptidase  Gly Met | L Glycinylmethionine + H2O -> Glycine + L-Methionine | cytosol | - | k141_79_27 or k141_88_65 | -
AMPTASEGS: Aminopeptidase  Gly Ser | L glycinylserine + H2O -> Glycine + L-Serine | cytosol | - | k141_79_27 or k141_88_65 | -
AMPTASEHG: Aminopeptidase  His Gly | H2O + L histidinylglycine -> Glycine + L-Histidine | cytosol | - | k141_79_27 or k141_88_65 | -
AMPTASEHH: Aminopeptidase  His His | H2O + L histidinylhistidine -> 2 L-Histidine | cytosol | - | k141_79_27 or k141_88_65 | -
GLYGLYCNc: Hydrolysis of glycylycine for uptake | Glycylglycine + H2O -> 2 Glycine | cytosol | - | k141_79_27 or k141_88_65 | -
GLYPHEHYc: Hydrolysis of glycylphenylalanine | Glycylphenylalanine + H2O -> Glycine + L-Phenylalanine | cytosol | 3.4.11.2 | k141_79_27 or k141_88_65 | -

Genes: k141_79_27, k141_88_65